# Sulfur cycle - Ursus maritimus (polar bear)
KEGG pathway umr01320
Organism: Ursus maritimus (polar bear) (Eukaryotes > Animals > Mammals > Carnivora)
The steps and any description are KEGG's general ones. This genome's genes are matched to them by orthology.
Class: Pathway map

Sulfur is one of the six most common chemical elements CHNOPS that constitute living organisms. This map shows a biogeochemical cycle of sulfur compounds and how different microorganisms are responsible for chemical transformations under different environments including atmospheric, hydrospheric and lithospheric environments. Details of chemical reactions and responsible enzymes are shown in map00920 for Sulfur metabolism. Here chemical transformations are represented by KEGG modules, including sulfur reduction from elemental sulfur to hydrogen sulfide by sulfur-reducing bacteria and archaea, sulfide oxidation from hydrogen sulfide to elemental sulfur by sulfur-oxidizing phototrophs, sulfur oxidataion from thiosulfate to sulfate by sulfur-oxidizing chemotrophs, dissimilatory sulfate reduction by sulfate-reducing bacteria and archaea, and assimilatory sulfate reduction by both prokaryotes and eukaryotes excluding animals.

[Reactions]
- Sulfate => Adenylyl sulfate. ATP + Sulfate <=> Diphosphate + Adenylyl sulfate (R00529, EC 2.7.7.4). Catalysed by 3'-phosphoadenosine 5'-phosphosulfate synthase: PAPSS1 (103661723), PAPSS2 (103661997).
- Adenylyl sulfate => 3'-Phosphoadenylyl sulfate. ATP + Adenylyl sulfate <=> ADP + 3'-Phosphoadenylyl sulfate (R00509, EC 2.7.1.25). Catalysed by 3'-phosphoadenosine 5'-phosphosulfate synthase: PAPSS1, PAPSS2.
